Nitrogen metabolism in Ensifer adhaerens
Subsystem of KBase model GCF_000697965.2, a genome-scale metabolic model of Ensifer adhaerens. It holds 7 reactions and 9 genes.
The model file names no subsystems; reactions are grouped by the subsystem or pathway that their identifiers have in BiGG, VMH, KEGG or MetaCyc, so a group may be only a fragment of its pathway.

reaction | equation | compartment | EC | gene rule | PMID
rxn01806_c0: nitrous-oxide:NAD+ oxidoreductase | NADH + H+ + 2 NO ⇌ H2O + NAD + Nitrous oxide | cytosol | 1.7.1.14 | FA04_RS23665 or FA04_RS23660 | -
rxn05890_c0: nitric-oxide:oxidized azurin oxidoreductase | H2O + NO + Oxidized azurin ⇌ 2 H+ + Nitrite + Reduced azurin | cytosol | 1.7.2.1 | nirK [FA04_RS23615] | -
rxn00568_c0: ammonium-hydroxide:NADP+ oxidoreductase | 3 NADH + 5 H+ + Nitrite → 2 H2O + 3 NAD + NH3 | cytosol | 1.6.6.-, 1.7.1.15, 1.7.1.4 | nirB [FA04_RS20450] and nirD [FA04_RS20445] and FA04_RS20440 | -
rxn00569_c0: Nitrite reductase (NAD(P)H) | 3 NADPH + 5 H+ + Nitrite → 2 H2O + 3 NADP + NH3 | cytosol | 1.7.1.4 | nirB [FA04_RS20450] or nirD [FA04_RS20445] | -
rxn00102_c0: carbonate hydro-lyase (carbon-dioxide-forming) | H+ + H2CO3 ⇌ H2O + CO2 | cytosol | 4.2.1.1 | FA04_RS25155 and FA04_RS17615 | -
rxn03990_c0: nitric oxide, NAD(P)H2:oxygen oxidoreductase | NADH + 2 O2 + 2 NO ⇌ NAD + H+ + 2 Nitrate | cytosol | 1.14.12.17 | hmpA [FA04_RS20470] | -
rxn03991_c0: nitric oxide, NADPH2:oxygen oxidoreductase | NADPH + 2 O2 + 2 NO ⇌ NADP + H+ + 2 Nitrate | cytosol | 1.14.12.17 | hmpA [FA04_RS20470] | -

Genes: FA04_RS23665, FA04_RS23660, nirB, nirD, FA04_RS20440, nirK, FA04_RS25155, FA04_RS17615, hmpA